# Oxidative Phosphorylation (SMP0690395)

Organism: Bacillus subtilis
Category: Metabolite Pathway / Metabolic
Propagated by homology from SMP0000936

## Description
The process of oxidative phosphorylation involves multiple interactions of ubiquinone with succinic acid, resulting in a fumaric acid and ubiquinol. Ubiquinone interacts with succinic acid through a succinate:quinone oxidoreductase resulting in a fumaric acid an ubiquinol. This enzyme has various cofactors, ferroheme b, 2FE-2S, FAD, and 3Fe-4S iron-sulfur cluster. Then 2 ubiquinol interact with oxygen and 4 hydrogen ion through a cytochrome bd-I terminal oxidase resulting in a 4 hydrogen ion transferred into the periplasmic space, 2 water returned into the cytoplasm and 2 ubiquinone, which stay in the inner membrane. The ubiquinone interacts with succinic acid through a succinate:quinone oxidoreductase resulting in a fumaric acid an ubiquinol. Then 2 ubiquinol interacts with oxygen and 4 hydrogen ion through a cytochrome bd-II terminal oxidase resulting in a 4 hydrogen ion transferred into the periplasmic space, 2 water returned into the cytoplasm and 2 ubiquinone, which stay in the inner membrane. The ubiquinone interacts with succinic acid through a succinate:quinone oxidoreductase resulting in a fumaric acid an ubiquinol. The 2 ubiquinol interact with oxygen and 8 hydrogen ion through a cytochrome bo terminal oxidase resulting in a 8 hydrogen ion transferred into the periplasmic space, 2 water returned into the cytoplasm and 2 ubiquinone, which stays in the inner membrane. The ubiquinone then interacts with 5 hydrogen ion through a NADH dependent ubiquinone oxidoreductase I resulting in NAD, hydrogen ion released into the periplasmic space and an ubiquinol. The ubiquinol is then processed reacting with oxygen, and 4 hydrogen through a ion cytochrome bd-I terminal oxidase resulting in 4 hydrogen ions released into the periplasmic space, 2 water molecules into the cytoplasm and 2 ubiquinones. The ubiquinone then interacts with 5 hydrogen ion through a NADH dependent ubiquinone oxidoreductase I resulting in NAD, hydrogen ion released into the periplasmic space and an ubiquinol. The 2 ubiquinol interact with oxygen and 8 hydrogen ion through a cytochrome bo terminal oxidase resulting in a 8 hydrogen ion transferred into the periplasmic space, 2 water returned into the cytoplasm and 2 ubiquinone, which stays in the inner membrane.